Pathway: Degradation of aromatic compounds - Citrobacter farmeri
KEGG pathway cfar01220
Organism: Citrobacter farmeri (Prokaryotes > Bacteria > Enterobacteria > Citrobacter)
Genes are placed on KEGG's reference pathway by orthology. The organism may not use every step.
Class: Pathway map

Microorganisms are known to be capable of degrading diverse chemical substances including man-made chemicals in the environment that are mostly aromatic compounds. This diagram illustrates combination patterns of reaction modules for biodegradation of aromatic compounds, consisting of three main types of ring dihydroxylation modules, followed by meta- or ortho-cleavage modules, together with an optional preprocessing module for converting methyl group to carboxyl group on the aromatic ring.

Benzoate degradation, benzoate => catechol / methylbenzoate => methylcatechol (module M00551, complete in this genome):
1) Benzoate => (1R,6S)-1,6-Dihydroxycyclohexa-2,4-diene-1-carboxylate. Benzoate + NADH + H+ + Oxygen <=> (1R,6S)-1,6-Dihydroxycyclohexa-2,4-diene-1-carboxylate + NAD+ (R05621, EC 1.14.12.10). Catalysed by benzoate/toluate 1,2-dioxygenase subunit alpha: CI104_13190; benzoate/toluate 1,2-dioxygenase subunit beta: benB (CI104_13185); benzoate/toluate 1,2-dioxygenase reductase component: CI104_13180.
2) (1R,6S)-1,6-Dihydroxycyclohexa-2,4-diene-1-carboxylate => Catechol. (1R,6S)-1,6-Dihydroxycyclohexa-2,4-diene-1-carboxylate + NAD+ <=> Catechol + NADH + CO2 + H+ (R00813, EC 1.3.1.25). Catalysed by dihydroxycyclohexadiene carboxylate dehydrogenase: benD (CI104_13175).
3) New starting compound: Toluate => cis-1,2-Dihydroxy-4-methylcyclohexa-3,5-diene-1-carboxylate. Toluate + Oxygen + NADH + H+ <=> cis-1,2-Dihydroxy-4-methylcyclohexa-3,5-diene-1-carboxylate + NAD+ (R05290, EC 1.14.12.-). Catalysed by benzoate/toluate 1,2-dioxygenase subunit alpha: CI104_13190; benzoate/toluate 1,2-dioxygenase subunit beta: benB; benzoate/toluate 1,2-dioxygenase reductase component: CI104_13180.
4) cis-1,2-Dihydroxy-4-methylcyclohexa-3,5-diene-1-carboxylate => 4-Methylcatechol. cis-1,2-Dihydroxy-4-methylcyclohexa-3,5-diene-1-carboxylate + NAD+ <=> 4-Methylcatechol + CO2 + NADH + H+ (R05292, EC 1.3.1.67). Catalysed by dihydroxycyclohexadiene carboxylate dehydrogenase: benD.
5) New starting compound: o-Toluate => 1,2-Dihydroxy-6-methylcyclohexa-3,5-dienecarboxylate. o-Toluate + Oxygen + NADH + H+ <=> 1,2-Dihydroxy-6-methylcyclohexa-3,5-dienecarboxylate + NAD+ (R05428, EC 1.14.12.-). Catalysed by benzoate/toluate 1,2-dioxygenase subunit alpha: CI104_13190; benzoate/toluate 1,2-dioxygenase subunit beta: benB; benzoate/toluate 1,2-dioxygenase reductase component: CI104_13180.
6) 1,2-Dihydroxy-6-methylcyclohexa-3,5-dienecarboxylate => 2,3-Dihydroxytoluene. 1,2-Dihydroxy-6-methylcyclohexa-3,5-dienecarboxylate + NAD+ <=> 2,3-Dihydroxytoluene + NADH + CO2 + H+ (R05314, EC 1.3.1.68). Catalysed by dihydroxycyclohexadiene carboxylate dehydrogenase: benD.
7) New starting compound: m-Methylbenzoate => 1,6-Dihydroxy-5-methylcyclohexa-2,4-dienecarboxylate. m-Methylbenzoate + NADH + Oxygen + H+ <=> 1,6-Dihydroxy-5-methylcyclohexa-2,4-dienecarboxylate + NAD+ (R05665, EC 1.14.12.-). Catalysed by benzoate/toluate 1,2-dioxygenase subunit alpha: CI104_13190; benzoate/toluate 1,2-dioxygenase subunit beta: benB; benzoate/toluate 1,2-dioxygenase reductase component: CI104_13180.
8) 1,6-Dihydroxy-5-methylcyclohexa-2,4-dienecarboxylate => 2,3-Dihydroxytoluene. 1,6-Dihydroxy-5-methylcyclohexa-2,4-dienecarboxylate + NAD+ <=> 2,3-Dihydroxytoluene + CO2 + NADH + H+ (R05309, EC 1.3.1.-). Catalysed by dihydroxycyclohexadiene carboxylate dehydrogenase: benD.

Catechol ortho-cleavage, catechol => 3-oxoadipate (module M00568, complete in this genome):
1) Catechol => cis,cis-Muconate. Catechol + Oxygen <=> cis,cis-Muconate (R00817, EC 1.13.11.1). Catalysed by catechol 1,2-dioxygenase: catA (CI104_13195).
2) cis,cis-Muconate <=> (S)-5-Oxo-2,5-dihydrofuran-2-acetate (R06989, EC 5.5.1.1). Catalysed by muconate cycloisomerase: CI104_13205.
3) (S)-5-Oxo-2,5-dihydrofuran-2-acetate <=> 2-Oxo-2,3-dihydrofuran-5-acetate (R06990, EC 5.3.3.4). Catalysed by muconolactone D-isomerase: catC (CI104_13200).
4) 2-Oxo-2,3-dihydrofuran-5-acetate => 3-Oxoadipate. 2-Oxo-2,3-dihydrofuran-5-acetate + H2O <=> 3-Oxoadipate (R02991, EC 3.1.1.24). Catalysed by 3-oxoadipate enol-lactonase: pcaD (CI104_13785).

Further reactions:
  2-Hydroxymuconate <=> gamma-Oxalocrotonate (R03966, EC 5.3.2.6). Catalysed by 4-oxalocrotonate tautomerase: CI104_13280.
  Acetaldehyde => Acetyl-CoA. Acetaldehyde + CoA + NAD+ <=> Acetyl-CoA + NADH + H+ (R00228, EC 1.2.1.10). Catalysed by acetaldehyde dehydrogenase / alcohol dehydrogenase: CI104_14295.
  2-Hydroxy-5-methyl-cis,cis-muconate <=> 2-Oxo-5-methyl-cis-muconate (R05389, EC 5.3.2.6). Catalysed by 4-oxalocrotonate tautomerase: CI104_13280.
  4-Methylcatechol => 3-Methyl-cis,cis-hexadienedioate. 4-Methylcatechol + Oxygen <=> 3-Methyl-cis,cis-hexadienedioate (R05299, EC 1.13.11.1). Catalysed by catechol 1,2-dioxygenase: catA.
  3-Methyl-cis,cis-hexadienedioate <=> 3-Methylmuconolactone (R09229, EC 5.5.1.1). Catalysed by muconate cycloisomerase: CI104_13205.
  Toluate => cis-1,2-Dihydroxy-4-methylcyclohexa-3,5-diene-1-carboxylate. Toluate + Oxygen + NADPH + H+ <=> cis-1,2-Dihydroxy-4-methylcyclohexa-3,5-diene-1-carboxylate + NADP+ (R05291, EC 1.14.12.-). Catalysed by benzoate/toluate 1,2-dioxygenase subunit alpha: CI104_13190; benzoate/toluate 1,2-dioxygenase subunit beta: benB; benzoate/toluate 1,2-dioxygenase reductase component: CI104_13180.
  cis-1,2-Dihydroxy-4-methylcyclohexa-3,5-diene-1-carboxylate => 4-Methylcatechol. cis-1,2-Dihydroxy-4-methylcyclohexa-3,5-diene-1-carboxylate + NADP+ <=> 4-Methylcatechol + CO2 + NADPH + H+ (R05293, EC 1.3.1.67). Catalysed by dihydroxycyclohexadiene carboxylate dehydrogenase: benD.
  3,4-Dihydroxybenzoate => 3-Carboxy-cis,cis-muconate. 3,4-Dihydroxybenzoate + Oxygen <=> 3-Carboxy-cis,cis-muconate (R01631, EC 1.13.11.3). Catalysed by protocatechuate 3,4-dioxygenase, alpha subunit: pcaG (CI104_13555); protocatechuate 3,4-dioxygenase, beta subunit: pcaH (CI104_13550).
  3-Carboxy-cis,cis-muconate => 2-Carboxy-2,5-dihydro-5-oxofuran-2-acetate. 2-Carboxy-2,5-dihydro-5-oxofuran-2-acetate <=> 3-Carboxy-cis,cis-muconate (R03307, EC 5.5.1.2). Catalysed by 3-carboxy-cis,cis-muconate cycloisomerase: pcaB (CI104_08400), CI104_13790.
  2-Carboxy-2,5-dihydro-5-oxofuran-2-acetate => 2-Oxo-2,3-dihydrofuran-5-acetate. 2-Carboxy-2,5-dihydro-5-oxofuran-2-acetate <=> 2-Oxo-2,3-dihydrofuran-5-acetate + CO2 (R03470, EC 4.1.1.44). Catalysed by 4-carboxymuconolactone decarboxylase: pcaC (CI104_13780), CI104_24050.
  4-Hydroxybenzoate => 3,4-Dihydroxybenzoate. 4-Hydroxybenzoate + Oxygen + NADPH + H+ <=> 3,4-Dihydroxybenzoate + NADP+ + H2O (R01298, EC 1.14.13.2). Catalysed by p-hydroxybenzoate 3-monooxygenase: pobA (CI104_21295).
  Benzoate => (1R,6S)-1,6-Dihydroxycyclohexa-2,4-diene-1-carboxylate. Benzoate + NADPH + H+ + Oxygen <=> (1R,6S)-1,6-Dihydroxycyclohexa-2,4-diene-1-carboxylate + NADP+ (R05622, EC 1.14.12.10). Catalysed by benzoate/toluate 1,2-dioxygenase subunit alpha: CI104_13190; benzoate/toluate 1,2-dioxygenase subunit beta: benB; benzoate/toluate 1,2-dioxygenase reductase component: CI104_13180.
  Phenol => 4-Hydroxybenzoate. 4-Hydroxybenzoate <=> Phenol + CO2 (R01238, EC 4.1.1.61). Catalysed by vanillate/4-hydroxybenzoate decarboxylase subunit C: CI104_19905; flavin prenyltransferase: CI104_17700, CI104_19910; vanillate/4-hydroxybenzoate decarboxylase subunit D: CI104_19900.
  1-Hydroxymethylnaphthalene => 1-Naphthaldehyde. 1-Hydroxymethylnaphthalene + NAD+ <=> 1-Naphthaldehyde + NADH + H+ (R06917, EC 1.1.1.1). Catalysed by S-(hydroxymethyl)glutathione dehydrogenase / alcohol dehydrogenase: CI104_13580, CI104_25785, CI104_26390, CI104_27435; acetaldehyde dehydrogenase / alcohol dehydrogenase: CI104_14295; alcohol dehydrogenase, propanol-preferring: CI104_09930; alcohol dehydrogenase: CI104_00750, fucO (CI104_24305), CI104_26350.
  (2-Naphthyl)methanol => 2-Naphthaldehyde. (2-Naphthyl)methanol + NAD+ <=> 2-Naphthaldehyde + NADH + H+ (R06927, EC 1.1.1.1). Catalysed by S-(hydroxymethyl)glutathione dehydrogenase / alcohol dehydrogenase: CI104_13580, CI104_25785, CI104_26390, CI104_27435; acetaldehyde dehydrogenase / alcohol dehydrogenase: CI104_14295; alcohol dehydrogenase, propanol-preferring: CI104_09930; alcohol dehydrogenase: CI104_00750, fucO, CI104_26350.
  2-Fluorobenzoate => 6-Fluorocyclohexadiene-cis,cis-1,2-diol-1-carboxylate. 2-Fluorobenzoate + NADH + H+ + Oxygen <=> 6-Fluorocyclohexadiene-cis,cis-1,2-diol-1-carboxylate + NAD+ (R08101, EC 1.14.12.10). Catalysed by benzoate/toluate 1,2-dioxygenase subunit alpha: CI104_13190; benzoate/toluate 1,2-dioxygenase subunit beta: benB; benzoate/toluate 1,2-dioxygenase reductase component: CI104_13180.
  3-Fluorobenzoate => 5-Fluorocyclohexadiene-cis,cis-1,2-diol-1-carboxylate. 3-Fluorobenzoate + NADH + H+ + Oxygen <=> 5-Fluorocyclohexadiene-cis,cis-1,2-diol-1-carboxylate + NAD+ (R08109, EC 1.14.12.10). Catalysed by benzoate/toluate 1,2-dioxygenase subunit alpha: CI104_13190; benzoate/toluate 1,2-dioxygenase subunit beta: benB; benzoate/toluate 1,2-dioxygenase reductase component: CI104_13180.
  5-Fluorocyclohexadiene-cis,cis-1,2-diol-1-carboxylate => 4-Fluorocatechol. 5-Fluorocyclohexadiene-cis,cis-1,2-diol-1-carboxylate + NAD+ <=> 4-Fluorocatechol + NADH + CO2 + H+ (R08112, EC 1.3.1.25). Catalysed by dihydroxycyclohexadiene carboxylate dehydrogenase: benD.
  4-Fluorobenzoate => 4-Fluorocyclohexadiene-cis,cis-1,2-diol-1-carboxylate. 4-Fluorobenzoate + NADH + H+ + Oxygen <=> 4-Fluorocyclohexadiene-cis,cis-1,2-diol-1-carboxylate + NAD+ (R08110, EC 1.14.12.10). Catalysed by benzoate/toluate 1,2-dioxygenase subunit alpha: CI104_13190; benzoate/toluate 1,2-dioxygenase subunit beta: benB; benzoate/toluate 1,2-dioxygenase reductase component: CI104_13180.
  4-Fluorocyclohexadiene-cis,cis-1,2-diol-1-carboxylate => 4-Fluorocatechol. 4-Fluorocyclohexadiene-cis,cis-1,2-diol-1-carboxylate + NAD+ <=> 4-Fluorocatechol + NADH + CO2 + H+ (R08113, EC 1.3.1.25). Catalysed by dihydroxycyclohexadiene carboxylate dehydrogenase: benD.

Modules complete in this genome:
  Benzoate degradation, benzoate => catechol / methylbenzoate => methylcatechol (M00551)
  Catechol ortho-cleavage, catechol => 3-oxoadipate (M00568)
